A KEGG organism pathway
Organism: Actinoplanes sp. NBRC 14428 (Prokaryotes > Bacteria > Actinomycetota > Actinoplanes)
The steps and any description are KEGG's general ones. This genome's genes are matched to them by orthology.

Genes:
  amiA (Asp14428_47310): N-acetylmuramoyl-L-alanine amidase [K01448; EC 3.5.1.28]
  Asp14428_48410: peptidyl-prolyl cis-trans isomerase [K03767; EC 5.2.1.8]

The pathway described above: Cationic antimicrobial peptide (CAMP) resistance - Actinoplanes sp. NBRC 14428
KEGG pathway actr01503
Class: Human Diseases > Drug resistance: antimicrobial
